Carbon fixation pathways in prokaryotes in Paenibacillus polymyxa (strain E681)
Subsystem of Path2Models BMID000000141863, a genome-scale metabolic model of Paenibacillus polymyxa (strain E681). It holds 26 reactions and 58 genes.
The model assigns no subsystems; reactions are grouped by the KEGG pathway of their KEGG reaction, so a group may be only a fragment of its pathway. Arrows are two-way because the pipeline did not curate directions.

1. Succinate:CoA ligase (ADP-forming) (MNXR4958_i), EC 6.2.1.4, 6.2.1.5
   ADP + phosphate + succinyl-CoA(5-) <-> CoA + succinate(2-) + ATP  (intracellular)
   Genes: PPE_01873 or PPE_01874

2. Succinate:(acceptor) oxidoreductase (MNXR55430_i), EC 1.3.5.1, 1.3.99.1
   H(+) + succinate(2-) + FAD <-> H(+) + FADH2 + fumarate(2-)  (intracellular)
   Genes: PPE_03867 or PPE_03868 or PPE_03869

3. (S)-malate hydro-lyase (fumarate-forming) (MNXR2338_i), EC 4.2.1.2
   H2O + fumarate(2-) <-> (S)-malate  (intracellular)
   Genes: PPE_02449 or MetaCyc_GH6J_2443_MONOMER

4. (S)-malate:NAD+ oxidoreductase (MNXR3464_i), EC 1.1.1.299, 1.1.1.37, 1.1.1.38
   H(+) + NADH(2-) + oxaloacetate <-> NAD(+) + (S)-malate  (intracellular)
   Genes: PPE_01588 or MetaCyc_GH6J_1582_MONOMER

5. succinyl-CoA:malate CoA-transferase (MNXR14596_i), EC 2.8.3.-
   succinyl-CoA(5-) + (S)-malate <-> (S)-malyl-CoA + succinate(2-)  (intracellular)
   Genes: PPE_01873 or PPE_01874

6. (S)-3-Hydroxybutanoyl-CoA:NAD+ oxidoreductase (MNXR2899_i), EC 1.1.1.157, 1.1.1.211, 1.1.1.35
   H(+) + NADH(2-) + acetoacetyl-CoA(4-) <-> (S)-3-hydroxybutanoyl-CoA(4-) + NAD(+)  (intracellular)
   Genes: PPE_02700

7. (S)-3-Hydroxybutanoyl-CoA hydro-lyase (MNXR1863_i), EC 4.2.1.-, 4.2.1.116, 4.2.1.17, 4.2.1.55
   H2O + crotonoyl-CoA(4-) <-> (S)-3-hydroxybutanoyl-CoA(4-)  (intracellular)

8. 5-methyltetrahydrofolate:NAD+ oxidoreductase (MNXR3644_i), EC 1.5.1.20
   H(+) + NADH(2-) + (6R)-5,10-methylenetetrahydrofolate <-> 5-methyltetrahydrofolate(2-) + NAD(+)  (intracellular)
   Genes: MetaCyc_GH6J_2915_MONOMER

9. isocitrate hydro-lyase (cis-aconitate-forming) (MNXR30609_i), EC 4.2.1.3
   H2O + cis-aconitate(3-) <-> isocitrate(3-)  (intracellular)
   Genes: PPE_00714

10. Isocitrate:NADP+ oxidoreductase (decarboxylating) (MNXR31729_i), EC 1.1.1.42
   CO(2) + 2-oxoglutarate + NADPH <-> NADP(+) + isocitrate(3-)  (intracellular)
   Genes: PPE_01587

11. 5,10-methylenetetrahydrofolate:NADP+ oxidoreductase (MNXR3642_i), EC 1.5.1.5
   (6R)-5,10-methylenetetrahydrofolate + NADP(+) <-> (6R)-5,10-methenyltetrahydrofolate + NADPH  (intracellular)
   Genes: PPE_00883 or PPE_02841 or MetaCyc_GH6J_880_MONOMER or MetaCyc_GH6J_2832_MONOMER

12. 5,10-Methenyltetrahydrofolate 5-hydrolase (decyclizing) (MNXR3641_i), EC 3.5.4.9, 6.3.4.3
   H2O + (6R)-5,10-methenyltetrahydrofolate <-> H(+) + 10-formyltetrahydrofolate(2-)  (intracellular)
   Genes: PPE_00883 or PPE_02841 or MetaCyc_GH6J_879_MONOMER

13. Formate:tetrahydrofolate ligase (ADP-forming) (MNXR2319_i), EC 3.5.4.9, 6.3.4.3
   ATP + formate + (6S)-5,6,7,8-tetrahydrofolate <-> 10-formyltetrahydrofolate(2-) + ADP + phosphate  (intracellular)
   Genes: PPE_01216 or PPE_00770 or PPE_00771 or PPE_02648 or MetaCyc_GH6J_1211_MONOMER

14. formate:NADP+ oxidoreductase (MNXR6148_i), EC 1.2.1.2, 1.2.1.43
   formate + NADP(+) <-> CO(2) + NADPH  (intracellular)
   Genes: PPE_02669 or PPE_03286

15. pyruvate:ferredoxin 2-oxidoreductase (CoA-acetylating) (MNXR56605_i), EC 1.2.7.-, 1.2.7.1
   H(+) + CO(2) + reduced ferredoxin + acetyl-CoA(4-) <-> CoA + oxidized ferredoxin + pyruvate  (intracellular)
   Genes: PPE_02798 or PPE_02799 or PPE_02529 or PPE_02530 or PPE_02531 or PPE_02532 or PPE_02823 or PPE_02874 or MetaCyc_GH6J_2789_MONOMER or MetaCyc_GH6J_2790_MONOMER

16. 2-oxoglutarate:ferredoxin oxidoreductase (decarboxylating) (MNXR3972_i), EC 1.2.7.3
   2 H(+) + CO(2) + 2 reduced ferredoxin + succinyl-CoA(5-) <-> CoA + 2 oxidized ferredoxin + 2-oxoglutarate  (intracellular)
   Genes: PPE_01349 or PPE_01350 or PPE_02529 or PPE_02823

17. ATP:pyruvate,water phosphotransferase (MNXR4414_i), EC 2.7.9.2
   H2O + pyruvate + ATP <-> 2 H(+) + AMP + phosphoenolpyruvate + phosphate  (intracellular)
   Genes: PPE_00286 or PPE_01576

18. phosphate:oxaloacetate carboxy-lyase (adding phosphate;phosphoenolpyruvate-forming) (MNXR4381_i), EC 4.1.1.31
   H(+) + oxaloacetate + phosphate <-> CO(2) + H2O + phosphoenolpyruvate  (intracellular)
   Genes: PPE_04220

19. citrate hydro-lyase (cis-aconitate-forming) (MNXR443_i), EC 4.2.1.3, 4.2.1.4
   H2O + cis-aconitate(3-) <-> citrate  (intracellular)
   Genes: PPE_00714 or MetaCyc_GH6J_712_MONOMER

20. acetyl-CoA:oxaloacetate C-acetyltransferase [(pro-S)-carboxymethyl-forming, ADP-phosphorylating] (MNXR389_i), EC 2.3.3.8, 4.1.3.6
   CoA + citrate + ATP <-> acetyl-CoA(4-) + oxaloacetate + ADP + phosphate  (intracellular)
   Genes: PPE_01586 or PPE_03597 or PPE_03598 or PPE_03599

21. Acetate:CoA ligase (AMP-forming) (MNXR453_i), EC 6.2.1.1
   diphosphate(3-) + AMP + acetyl-CoA(4-) <-> CoA + acetate + ATP  (intracellular)
   Genes: PPE_02308 or PPE_02952 or MetaCyc_GH6J_2302_MONOMER or MetaCyc_GH6J_2942_MONOMER

22. ATP:acetate phosphotransferase (MNXR390_i), EC 2.7.2.1, 2.7.2.15
   acetyl phosphate(2-) + ADP <-> acetate + ATP  (intracellular)
   Genes: PPE_02699 or MetaCyc_GH6J_2691_MONOMER

23. Acetyl-CoA:acetyl-CoA C-acetyltransferase (MNXR341_i), EC 2.3.1.16, 2.3.1.9
   CoA + acetoacetyl-CoA(4-) <-> 2 acetyl-CoA(4-)  (intracellular)
   Genes: PPE_01175

24. acetyl-CoA:phosphate acetyltransferase (MNXR4502_i), EC 2.3.1.8
   CoA + acetyl phosphate(2-) <-> acetyl-CoA(4-) + phosphate  (intracellular)
   Genes: PPE_01967

25. Acetyl-CoA:carbon-dioxide ligase (ADP-forming) (MNXR358_i), EC 6.4.1.2
   H(+) + malonyl-CoA(5-) + ADP + phosphate <-> acetyl-CoA(4-) + ATP + bicarbonate  (intracellular)
   Genes: PPE_01574 or PPE_01575 or PPE_02846 or PPE_02847

26. (3S)-citryl-CoA oxaloacetate-lyase (acetyl-CoA-forming) (MNXR7118_i), EC 4.1.3.34
   acetyl-CoA(4-) + oxaloacetate <-> (3S)-citryl-CoA(6-)  (intracellular)
   Genes: MetaCyc_GH6J_3583_MONOMER

Genes: PPE_02798, PPE_02799, PPE_02529, PPE_02530, PPE_02531, PPE_02532, PPE_02823, PPE_02874, MetaCyc_GH6J_2789_MONOMER, MetaCyc_GH6J_2790_MONOMER, PPE_02308, PPE_02952, MetaCyc_GH6J_2302_MONOMER, MetaCyc_GH6J_2942_MONOMER, PPE_01873, PPE_01874, PPE_02449, MetaCyc_GH6J_2443_MONOMER, PPE_00714, MetaCyc_GH6J_712_MONOMER, PPE_01588, MetaCyc_GH6J_1582_MONOMER, PPE_01175, PPE_01967, PPE_02699, MetaCyc_GH6J_2691_MONOMER, PPE_01587, PPE_04220, PPE_01574, PPE_01575, PPE_02846, PPE_02847, PPE_03867, PPE_03868, PPE_03869, PPE_00883, PPE_02841, MetaCyc_GH6J_879_MONOMER, MetaCyc_GH6J_880_MONOMER, MetaCyc_GH6J_2832_MONOMER, PPE_01216, PPE_00770, PPE_00771, PPE_02648, MetaCyc_GH6J_1211_MONOMER, PPE_02700, PPE_01586, PPE_03597, PPE_03598, PPE_03599, PPE_00286, PPE_01576, PPE_01349, PPE_01350, PPE_02669, PPE_03286, MetaCyc_GH6J_2915_MONOMER, MetaCyc_GH6J_3583_MONOMER